Biosynthesis of cofactors - Shewanella inventionis (part 1 of 2)
KEGG pathway sinv01240
Organism: Shewanella inventionis (Prokaryotes > Bacteria > other Gammaproteobacteria > Shewanella)
Genes are placed on KEGG's reference pathway by orthology. The organism may not use every step.
Class: Pathway map

[Heme biosynthesis, plants and bacteria, glutamate => heme (module M00121, complete in this genome)]
1) L-Glutamate => L-Glutamyl-tRNA(Glu). tRNA(Glu) + L-Glutamate + ATP <=> L-Glutamyl-tRNA(Glu) + Diphosphate + AMP (R05578, EC 6.1.1.17). Catalysed by glutamyl-tRNA synthetase: gltX (K8B83_16820).
2) L-Glutamyl-tRNA(Glu) => (S)-4-Amino-5-oxopentanoate. L-Glutamyl-tRNA(Glu) + NADPH + H+ <=> (S)-4-Amino-5-oxopentanoate + tRNA(Glu) + NADP+ (R04109, EC 1.2.1.70). Catalysed by glutamyl-tRNA reductase: hemA (K8B83_19275).
3) (S)-4-Amino-5-oxopentanoate => 5-Aminolevulinate. 5-Aminolevulinate <=> (S)-4-Amino-5-oxopentanoate (R02272, EC 5.4.3.8). Catalysed by glutamate-1-semialdehyde 2,1-aminomutase: hemL (K8B83_18420).
4) 5-Aminolevulinate => Porphobilinogen. 2 5-Aminolevulinate <=> Porphobilinogen + 2 H2O (R00036, EC 4.2.1.24). Catalysed by porphobilinogen synthase: hemB (K8B83_20925).
5) Porphobilinogen => Hydroxymethylbilane. 4 Porphobilinogen + H2O <=> Hydroxymethylbilane + 4 Ammonia (R00084, EC 2.5.1.61). Catalysed by hydroxymethylbilane synthase: hemC (K8B83_21075).
6) Hydroxymethylbilane => Uroporphyrinogen III. Hydroxymethylbilane <=> Uroporphyrinogen III + H2O (R03165, EC 4.2.1.75). Catalysed by uroporphyrinogen-III synthase: K8B83_21080.
7) Uroporphyrinogen III => Coproporphyrinogen III. Uroporphyrinogen III <=> Coproporphyrinogen III + 4 CO2 (R03197, EC 4.1.1.37). Catalysed by uroporphyrinogen decarboxylase: hemE (K8B83_20845).
8) Coproporphyrinogen III => Protoporphyrinogen IX. Coproporphyrinogen III + Oxygen <=> Protoporphyrinogen IX + 2 CO2 + 2 H2O (R03220, EC 1.3.3.3). Catalysed by coproporphyrinogen III oxidase: hemF (K8B83_02325). Alternatively: Coproporphyrinogen III + 2 S-Adenosyl-L-methionine <=> Protoporphyrinogen IX + 2 CO2 + 2 L-Methionine + 2 5'-Deoxyadenosine (R06895, EC 1.3.98.3). Catalysed by oxygen-independent coproporphyrinogen III oxidase: hemN (K8B83_02405).
9) Protoporphyrinogen IX => Protoporphyrin. Protoporphyrinogen IX + 3 Quinone <=> Protoporphyrin + 3 Hydroquinone (R09489, EC 1.3.5.3). Catalysed by menaquinone-dependent protoporphyrinogen oxidase: hemG (K8B83_02265), hemG (K8B83_02275), hemG (K8B83_06675).
10) Protoporphyrin => Heme. Protoporphyrin + Fe2+ <=> Heme + 2 H+ (R00310, EC 4.98.1.1). Catalysed by protoporphyrin/coproporphyrin ferrochelatase: hemH (K8B83_17790).

[Riboflavin biosynthesis, plants and bacteria, GTP => riboflavin/FMN/FAD (module M00125, complete in this genome)]
1) GTP => 2,5-Diamino-6-(5-phospho-D-ribosylamino)pyrimidin-4(3H)-one. GTP + 4 H2O <=> Formate + 2,5-Diamino-6-(5-phospho-D-ribosylamino)pyrimidin-4(3H)-one + 2 Orthophosphate (R00425, EC 3.5.4.25). Catalysed by GTP cyclohydrolase II: ribA (K8B83_10690); 3,4-dihydroxy 2-butanone 4-phosphate synthase / GTP cyclohydrolase II: ribB (K8B83_08275).
2) 2,5-Diamino-6-(5-phospho-D-ribosylamino)pyrimidin-4(3H)-one => 5-Amino-6-(5'-phosphoribosylamino)uracil. 2,5-Diamino-6-(5-phospho-D-ribosylamino)pyrimidin-4(3H)-one + H2O <=> 5-Amino-6-(5'-phosphoribosylamino)uracil + Ammonia (R03459, EC 3.5.4.26). Catalysed by diaminohydroxyphosphoribosylaminopyrimidine deaminase / 5-amino-6-(5-phosphoribosylamino)uracil reductase: ribD (K8B83_08265).
3) 5-Amino-6-(5'-phosphoribosylamino)uracil => 5-Amino-6-(5'-phospho-D-ribitylamino)uracil. 5-Amino-6-(5'-phospho-D-ribitylamino)uracil + NADP+ <=> 5-Amino-6-(5'-phosphoribosylamino)uracil + NADPH + H+ (R03458, EC 1.1.1.193). Catalysed by diaminohydroxyphosphoribosylaminopyrimidine deaminase / 5-amino-6-(5-phosphoribosylamino)uracil reductase: ribD.
4) 5-Amino-6-(5'-phospho-D-ribitylamino)uracil => 5-Amino-6-(1-D-ribitylamino)uracil. 5-Amino-6-(5'-phospho-D-ribitylamino)uracil + H2O <=> 5-Amino-6-(1-D-ribitylamino)uracil + Orthophosphate (R07280, EC 3.1.3.104). Catalysed by FMN hydrolase / 5-amino-6-(5-phospho-D-ribitylamino)uracil phosphatase: K8B83_21035.
5) New starting compound: D-Ribulose 5-phosphate => L-3,4-Dihydroxybutan-2-one 4-phosphate. D-Ribulose 5-phosphate <=> L-3,4-Dihydroxybutan-2-one 4-phosphate + Formate (R07281, EC 4.1.99.12). Catalysed by 3,4-dihydroxy 2-butanone 4-phosphate synthase: ribB (K8B83_01085); 3,4-dihydroxy 2-butanone 4-phosphate synthase / GTP cyclohydrolase II: ribB.
6) 5-Amino-6-(1-D-ribitylamino)uracil + L-3,4-Dihydroxybutan-2-one 4-phosphate => 6,7-Dimethyl-8-(D-ribityl)lumazine. 5-Amino-6-(1-D-ribitylamino)uracil + L-3,4-Dihydroxybutan-2-one 4-phosphate <=> 6,7-Dimethyl-8-(D-ribityl)lumazine + 2 H2O + Orthophosphate (R04457, EC 2.5.1.78). Catalysed by 6,7-dimethyl-8-ribityllumazine synthase: ribE (K8B83_08280).
7) 6,7-Dimethyl-8-(D-ribityl)lumazine => Riboflavin. 2 6,7-Dimethyl-8-(D-ribityl)lumazine <=> Riboflavin + 5-Amino-6-(1-D-ribitylamino)uracil (R00066, EC 2.5.1.9). Catalysed by riboflavin synthase: K8B83_08270, K8B83_12820.
8) Riboflavin => FMN. ATP + Riboflavin <=> ADP + FMN (R00549, EC 2.7.1.26). Catalysed by riboflavin kinase / FMN adenylyltransferase: ribF (K8B83_17980).
9) FMN => FAD. ATP + FMN <=> Diphosphate + FAD (R00161, EC 2.7.7.2). Catalysed by riboflavin kinase / FMN adenylyltransferase: ribF.

[Menaquinone biosynthesis, chorismate (+ polyprenyl-PP) => menaquinol (module M00116, complete in this genome)]
1) Chorismate <=> Isochorismate (R01717, EC 5.4.4.2). Catalysed by menaquinone-specific isochorismate synthase: K8B83_01235.
2) Isochorismate => 2-Succinyl-5-enolpyruvyl-6-hydroxy-3-cyclohexene-1-carboxylate. Isochorismate + 2-Oxoglutarate <=> 2-Succinyl-5-enolpyruvyl-6-hydroxy-3-cyclohexene-1-carboxylate + CO2 (R08165, EC 2.2.1.9). Catalysed by 2-succinyl-5-enolpyruvyl-6-hydroxy-3-cyclohexene-1-carboxylate synthase: menD (K8B83_00480).
3) 2-Succinyl-5-enolpyruvyl-6-hydroxy-3-cyclohexene-1-carboxylate => (1R,6R)-6-Hydroxy-2-succinylcyclohexa-2,4-diene-1-carboxylate. 2-Succinyl-5-enolpyruvyl-6-hydroxy-3-cyclohexene-1-carboxylate <=> (1R,6R)-6-Hydroxy-2-succinylcyclohexa-2,4-diene-1-carboxylate + Pyruvate (R08166, EC 4.2.99.20). Catalysed by 2-succinyl-6-hydroxy-2,4-cyclohexadiene-1-carboxylate synthase: menH (K8B83_00485).
4) (1R,6R)-6-Hydroxy-2-succinylcyclohexa-2,4-diene-1-carboxylate => 2-Succinylbenzoate. 2-Succinylbenzoate + H2O <=> (1R,6R)-6-Hydroxy-2-succinylcyclohexa-2,4-diene-1-carboxylate (R04031, EC 4.2.1.113). Catalysed by o-succinylbenzoate synthase: menC (K8B83_00490).
5) 2-Succinylbenzoate => 2-Succinylbenzoyl-CoA. ATP + 2-Succinylbenzoate + CoA <=> AMP + Diphosphate + 2-Succinylbenzoyl-CoA (R04030, EC 6.2.1.26). Catalysed by o-succinylbenzoate---CoA ligase: menE (K8B83_00495).
6) 2-Succinylbenzoyl-CoA => 1,4-Dihydroxy-2-naphthoyl-CoA. 2-Succinylbenzoyl-CoA <=> 1,4-Dihydroxy-2-naphthoyl-CoA + H2O (R07263, EC 4.1.3.36). Catalysed by naphthoate synthase: K8B83_01810.
7) 1,4-Dihydroxy-2-naphthoyl-CoA => 1,4-Dihydroxy-2-naphthoate. 1,4-Dihydroxy-2-naphthoyl-CoA + H2O <=> 1,4-Dihydroxy-2-naphthoate + CoA (R07262, EC 3.1.2.28). Catalysed by 1,4-dihydroxy-2-naphthoyl-CoA hydrolase: K8B83_20410.
8) 1,4-Dihydroxy-2-naphthoate + all-trans-Polyprenyl diphosphate => Demethylmenaquinol. all-trans-Polyprenyl diphosphate + 1,4-Dihydroxy-2-naphthoate <=> Demethylmenaquinol + Diphosphate + CO2 (R10757, EC 2.5.1.74). Catalysed by 1,4-dihydroxy-2-naphthoate polyprenyltransferase: K8B83_16905.
9) Demethylmenaquinol => Menaquinol. Demethylmenaquinol + S-Adenosyl-L-methionine <=> Menaquinol + S-Adenosyl-L-homocysteine (R09736, EC 2.1.1.163). Catalysed by demethylmenaquinone methyltransferase / 2-methoxy-6-polyprenyl-1,4-benzoquinol methylase: ubiE (K8B83_20880).

[Ubiquinone biosynthesis, prokaryotes, chorismate (+ polyprenyl-PP) => ubiquinol (module M00117, complete in this genome)]
1) Chorismate <=> 4-Hydroxybenzoate. 4-Hydroxybenzoate + Pyruvate <=> Chorismate (R01302, EC 4.1.3.40). Catalysed by chorismate lyase: K8B83_02435.
2) 4-Hydroxybenzoate + all-trans-Polyprenyl diphosphate => 4-Hydroxy-3-polyprenylbenzoate. all-trans-Polyprenyl diphosphate + 4-Hydroxybenzoate <=> 4-Hydroxy-3-polyprenylbenzoate + Diphosphate (R05000, EC 2.5.1.39). Catalysed by 4-hydroxybenzoate polyprenyltransferase: ubiA (K8B83_05325).
3) 4-Hydroxy-3-polyprenylbenzoate => 2-Polyprenylphenol. 2-Polyprenylphenol + CO2 <=> 4-Hydroxy-3-polyprenylbenzoate (R04985, EC 4.1.1.98). Catalysed by 4-hydroxy-3-polyprenylbenzoate decarboxylase: ubiD (K8B83_05350); flavin prenyltransferase: K8B83_20185.
4) 2-Polyprenylphenol => 2-Polyprenyl-6-hydroxyphenol. 2-Polyprenylphenol + NADPH + H+ + Oxygen <=> 2-Polyprenyl-6-hydroxyphenol + NADP+ + H2O (R08768, EC 1.14.13.240). Catalysed by 2-polyprenylphenol 6-hydroxylase: K8B83_06135.
5) 2-Polyprenyl-6-hydroxyphenol => 2-Polyprenyl-6-methoxyphenol. 2-Polyprenyl-6-hydroxyphenol + S-Adenosyl-L-methionine <=> 2-Polyprenyl-6-methoxyphenol + S-Adenosyl-L-homocysteine (R08769, EC 2.1.1.222). Catalysed by 2-polyprenyl-6-hydroxyphenyl methylase / 3-demethylubiquinone-9 3-methyltransferase: ubiG (K8B83_12225).
6) 2-Polyprenyl-6-methoxyphenol => 2-Methoxy-6-all-trans-polyprenyl-1,4-benzoquinol. 2-Polyprenyl-6-methoxyphenol + Oxygen <=> 2-Methoxy-6-all-trans-polyprenyl-1,4-benzoquinol + H2O (R12658, EC 1.14.13.-). Catalysed by 2-octaprenyl-6-methoxyphenol hydroxylase: ubiH (K8B83_06130).
7) 2-Methoxy-6-all-trans-polyprenyl-1,4-benzoquinol => 5-Methoxy-2-methyl-3-(all-trans-polyprenyl)benzene-1,4-diol. S-Adenosyl-L-methionine + 2-Methoxy-6-all-trans-polyprenyl-1,4-benzoquinol <=> S-Adenosyl-L-homocysteine + 5-Methoxy-2-methyl-3-(all-trans-polyprenyl)benzene-1,4-diol (R09737, EC 2.1.1.201). Catalysed by demethylmenaquinone methyltransferase / 2-methoxy-6-polyprenyl-1,4-benzoquinol methylase: ubiE.
8) 5-Methoxy-2-methyl-3-(all-trans-polyprenyl)benzene-1,4-diol => 3-Demethylubiquinol. 5-Methoxy-2-methyl-3-(all-trans-polyprenyl)benzene-1,4-diol + Reduced acceptor + Oxygen <=> 3-Demethylubiquinol + Acceptor + H2O (R12067, EC 1.14.99.60). Catalysed by 3-demethoxyubiquinol 3-hydroxylase: K8B83_19345.
9) 3-Demethylubiquinol => Ubiquinol. S-Adenosyl-L-methionine + 3-Demethylubiquinol <=> S-Adenosyl-L-homocysteine + Ubiquinol (R12657, EC 2.1.1.64). Catalysed by 2-polyprenyl-6-hydroxyphenyl methylase / 3-demethylubiquinone-9 3-methyltransferase: ubiG.

[Thiamine biosynthesis, prokaryotes, AIR (+ DXP/tyrosine) => TMP/TPP (module M00127, complete in this genome)]
1) Sulfur-carrier protein => Adenylyl-[sulfur-carrier protein]. Sulfur-carrier protein + ATP <=> Adenylyl-[sulfur-carrier protein] + Diphosphate (R07459, EC 2.7.7.73). Catalysed by sulfur carrier protein ThiS adenylyltransferase: K8B83_13645.
2) Adenylyl-[sulfur-carrier protein] => Thiocarboxy-[sulfur-carrier protein]. [Enzyme]-S-sulfanylcysteine + Adenylyl-[sulfur-carrier protein] + Reduced acceptor <=> AMP + Thiocarboxy-[sulfur-carrier protein] + [Enzyme]-cysteine + Acceptor (R07461, EC 2.8.1.4). Catalysed by tRNA uracil 4-sulfurtransferase: thiI (K8B83_17180).
3) New starting compound: L-Tyrosine => Iminoglycine. L-Tyrosine + S-Adenosyl-L-methionine + Reduced acceptor <=> Iminoglycine + 4-Cresol + 5'-Deoxyadenosine + L-Methionine + Acceptor (R10246, EC 4.1.99.19). Catalysed by 2-iminoacetate synthase: thiH (K8B83_13630).
4) 1-Deoxy-D-xylulose 5-phosphate + Iminoglycine + Thiocarboxy-[sulfur-carrier protein] => 2-[(2R,5Z)-2-Carboxy-4-methylthiazol-5(2H)-ylidene]ethyl phosphate. 1-Deoxy-D-xylulose 5-phosphate + Iminoglycine + Thiocarboxy-[sulfur-carrier protein] <=> 2-[(2R,5Z)-2-Carboxy-4-methylthiazol-5(2H)-ylidene]ethyl phosphate + Sulfur-carrier protein + 2 H2O (R10247, EC 2.8.1.10). Catalysed by thiazole synthase: K8B83_13635.
5) 2-[(2R,5Z)-2-Carboxy-4-methylthiazol-5(2H)-ylidene]ethyl phosphate => 2-(2-Carboxy-4-methylthiazol-5-yl)ethyl phosphate. Reaction R09977. No gene is listed for this step.
6) New starting compound: Aminoimidazole ribotide => 4-Amino-2-methyl-5-(phosphooxymethyl)pyrimidine. Aminoimidazole ribotide + S-Adenosyl-L-methionine <=> 4-Amino-2-methyl-5-(phosphooxymethyl)pyrimidine + 5'-Deoxyadenosine + L-Methionine + Formate + CO (R03472, EC 4.1.99.17). Catalysed by phosphomethylpyrimidine synthase: thiC (K8B83_13655).
7) 4-Amino-2-methyl-5-(phosphooxymethyl)pyrimidine => 4-Amino-5-hydroxymethyl-2-methylpyrimidine diphosphate. ATP + 4-Amino-2-methyl-5-(phosphooxymethyl)pyrimidine <=> ADP + 4-Amino-5-hydroxymethyl-2-methylpyrimidine diphosphate (R04509, EC 2.7.4.7). Catalysed by hydroxymethylpyrimidine kinase / phosphomethylpyrimidine kinase / thiamine-phosphate diphosphorylase: K8B83_13650.
8) 4-Amino-5-hydroxymethyl-2-methylpyrimidine diphosphate + 2-(2-Carboxy-4-methylthiazol-5-yl)ethyl phosphate => Thiamin monophosphate. 4-Amino-5-hydroxymethyl-2-methylpyrimidine diphosphate + 2-(2-Carboxy-4-methylthiazol-5-yl)ethyl phosphate <=> Thiamin monophosphate + Diphosphate + CO2 (R10712, EC 2.5.1.3). Catalysed by hydroxymethylpyrimidine kinase / phosphomethylpyrimidine kinase / thiamine-phosphate diphosphorylase: K8B83_13650.
9) Thiamin monophosphate => Thiamin diphosphate. ATP + Thiamin monophosphate <=> ADP + Thiamin diphosphate (R00617, EC 2.7.4.16). Catalysed by thiamine-monophosphate kinase: thiL (K8B83_08290).

[Ubiquinone biosynthesis, O2-independent, prokaryotes, chorismate (+ polyprenyl-PP) => ubiquinol (module M00989, complete in this genome)]
1) Chorismate <=> 4-Hydroxybenzoate. Reaction R01302 (K8B83_02435), as in step 1 of module M00117.
2) 4-Hydroxybenzoate + all-trans-Polyprenyl diphosphate => 4-Hydroxy-3-polyprenylbenzoate. Reaction R05000 (ubiA), as in step 2 of module M00117.
3) 4-Hydroxy-3-polyprenylbenzoate => 2-Polyprenylphenol. Reaction R04985 (ubiD, K8B83_20185), as in step 3 of module M00117.
4) 2-Polyprenylphenol => 2-Polyprenyl-6-hydroxyphenol. 2-Polyprenylphenol + Prephenate + Acceptor <=> 2-Polyprenyl-6-hydroxyphenol + Phenylpyruvate + CO2 + Reduced acceptor (R13439, EC 1.97.1.15). Catalysed by 2-(all-trans-polyprenyl)phenol 6-hydroxylase (prephenate) UbiU: K8B83_08175; 2-(all-trans-polyprenyl)phenol 6-hydroxylase (prephenate) UbiV: K8B83_08170.
5) 2-Polyprenyl-6-hydroxyphenol => 2-Polyprenyl-6-methoxyphenol. Reaction R08769 (ubiG), as in step 5 of module M00117.
6) 2-Polyprenyl-6-methoxyphenol => 2-Methoxy-6-all-trans-polyprenyl-1,4-benzoquinol. 2-Polyprenyl-6-methoxyphenol + Prephenate + Acceptor <=> 2-Methoxy-6-all-trans-polyprenyl-1,4-benzoquinol + Phenylpyruvate + CO2 + Reduced acceptor (R13440, EC 1.97.1.15). Catalysed by 2-(all-trans-polyprenyl)phenol 6-hydroxylase (prephenate) UbiU: K8B83_08175; 2-(all-trans-polyprenyl)phenol 6-hydroxylase (prephenate) UbiV: K8B83_08170.
7) 2-Methoxy-6-all-trans-polyprenyl-1,4-benzoquinol => 5-Methoxy-2-methyl-3-(all-trans-polyprenyl)benzene-1,4-diol. Reaction R09737 (ubiE), as in step 7 of module M00117.
8) 5-Methoxy-2-methyl-3-(all-trans-polyprenyl)benzene-1,4-diol => 3-Demethylubiquinol. 5-Methoxy-2-methyl-3-(all-trans-polyprenyl)benzene-1,4-diol + Prephenate + Acceptor <=> 3-Demethylubiquinol + Phenylpyruvate + CO2 + Reduced acceptor (R13441, EC 1.97.1.15). Catalysed by 2-(all-trans-polyprenyl)phenol 6-hydroxylase (prephenate) UbiU: K8B83_08175; 2-(all-trans-polyprenyl)phenol 6-hydroxylase (prephenate) UbiV: K8B83_08170.
9) 3-Demethylubiquinol => Ubiquinol. Reaction R12657 (ubiG), as in step 9 of module M00117.

[Tetrahydrofolate biosynthesis, GTP => THF (module M00126, complete in this genome)]
1) GTP => Formamidopyrimidine nucleoside triphosphate. GTP + H2O <=> Formamidopyrimidine nucleoside triphosphate (R00428, EC 3.5.4.16). Catalysed by GTP cyclohydrolase IA: folE (K8B83_03715), folE (K8B83_06095).
2) Formamidopyrimidine nucleoside triphosphate => 2,5-Diaminopyrimidine nucleoside triphosphate. Formamidopyrimidine nucleoside triphosphate + H2O <=> 2,5-Diaminopyrimidine nucleoside triphosphate + Formate (R05046, EC 3.5.4.16). Catalysed by GTP cyclohydrolase IA: folE.
3) 2,5-Diaminopyrimidine nucleoside triphosphate <=> 2,5-Diamino-6-(5'-triphosphoryl-3',4'-trihydroxy-2'-oxopentyl)-amino-4-oxopyrimidine (R05048, EC 3.5.4.16). Catalysed by GTP cyclohydrolase IA: folE.
4) 2,5-Diamino-6-(5'-triphosphoryl-3',4'-trihydroxy-2'-oxopentyl)-amino-4-oxopyrimidine => 7,8-Dihydroneopterin 3'-triphosphate. 7,8-Dihydroneopterin 3'-triphosphate + H2O <=> 2,5-Diamino-6-(5'-triphosphoryl-3',4'-trihydroxy-2'-oxopentyl)-amino-4-oxopyrimidine (R04639, EC 3.5.4.16). Catalysed by GTP cyclohydrolase IA: folE.
5) 7,8-Dihydroneopterin 3'-triphosphate => Dihydroneopterin phosphate. Reaction R04638. No gene is listed for this step.
6) Dihydroneopterin phosphate => 7,8-Dihydroneopterin. Reaction R04621. No gene is listed for this step.
* Alternative to steps 5-6: 7,8-Dihydroneopterin 3'-triphosphate => 7,8-Dihydroneopterin. 7,8-Dihydroneopterin 3'-triphosphate + 3 H2O <=> 7,8-Dihydroneopterin + 3 Orthophosphate (R04620, EC 3.1.3.1). Catalysed by alkaline phosphatase: K8B83_20560; alkaline phosphatase D: K8B83_04810.
7) 7,8-Dihydroneopterin => 6-(Hydroxymethyl)-7,8-dihydropterin. 7,8-Dihydroneopterin <=> Glycolaldehyde + 6-(Hydroxymethyl)-7,8-dihydropterin (R03504, EC 4.1.2.25). Catalysed by 7,8-dihydroneopterin aldolase/epimerase/oxygenase: folB (K8B83_18465).
8) 6-(Hydroxymethyl)-7,8-dihydropterin => 6-Hydroxymethyl-7,8-dihydropterin diphosphate. ATP + 6-(Hydroxymethyl)-7,8-dihydropterin <=> AMP + 6-Hydroxymethyl-7,8-dihydropterin diphosphate (R03503, EC 2.7.6.3). Catalysed by 2-amino-4-hydroxy-6-hydroxymethyldihydropteridine diphosphokinase: folK (K8B83_05885), folK (K8B83_18460).
9) From the product of step 7: 6-(Hydroxymethyl)-7,8-dihydropterin => Dihydropteroate. 6-(Hydroxymethyl)-7,8-dihydropterin + 4-Aminobenzoate <=> Dihydropteroate + H2O (R03066, EC 2.5.1.15). Catalysed by dihydropteroate synthase: folP (K8B83_07545).
10) From the product of step 8: 6-Hydroxymethyl-7,8-dihydropterin diphosphate => Dihydropteroate. 6-Hydroxymethyl-7,8-dihydropterin diphosphate + 4-Aminobenzoate <=> Diphosphate + Dihydropteroate (R03067, EC 2.5.1.15). Catalysed by dihydropteroate synthase: folP.
11) Dihydropteroate => Dihydrofolate. ATP + Dihydropteroate + L-Glutamate <=> ADP + Orthophosphate + Dihydrofolate (R02237, EC 6.3.2.12, 6.3.2.17). Catalysed by dihydrofolate synthase / folylpolyglutamate synthase: folC (K8B83_10180).
12) Dihydrofolate <=> Tetrahydrofolate. Tetrahydrofolate + NAD+ <=> Dihydrofolate + NADH + H+ (R00936, EC 1.5.1.3). Catalysed by dihydrofolate reductase: folA (K8B83_19075). Alternatively: Tetrahydrofolate + NADP+ <=> Dihydrofolate + NADPH + H+ (R00939, EC 1.5.1.3). Catalysed by dihydrofolate reductase: folA.

[Pyridoxal phosphate biosynthesis, erythrose-4P => pyridoxal-P (module M00124, complete in this genome)]
1) D-Erythrose 4-phosphate <=> 4-Phospho-D-erythronate. D-Erythrose 4-phosphate + NAD+ + H2O <=> 4-Phospho-D-erythronate + NADH + H+ (R01825, EC 1.2.1.72). Catalysed by D-erythrose 4-phosphate dehydrogenase: epd (K8B83_19640).
2) 4-Phospho-D-erythronate <=> 2-Oxo-3-hydroxy-4-phosphobutanoate. 4-Phospho-D-erythronate + NAD+ <=> 2-Oxo-3-hydroxy-4-phosphobutanoate + NADH + H+ (R04210, EC 1.1.1.290). Catalysed by erythronate-4-phosphate dehydrogenase: K8B83_10155.
3) 2-Oxo-3-hydroxy-4-phosphobutanoate <=> O-Phospho-4-hydroxy-L-threonine. O-Phospho-4-hydroxy-L-threonine + 2-Oxoglutarate <=> 2-Oxo-3-hydroxy-4-phosphobutanoate + L-Glutamate (R05085, EC 2.6.1.52). Catalysed by phosphoserine aminotransferase: serC (K8B83_12235).
4) O-Phospho-4-hydroxy-L-threonine => 2-Amino-3-oxo-4-phosphonooxybutyrate. O-Phospho-4-hydroxy-L-threonine + NAD+ <=> 2-Amino-3-oxo-4-phosphonooxybutyrate + NADH + H+ (R05681, EC 1.1.1.262). Catalysed by 4-hydroxythreonine-4-phosphate dehydrogenase: pdxA (K8B83_19045).
5) 2-Amino-3-oxo-4-phosphonooxybutyrate => 3-Amino-2-oxopropyl phosphate. 2-Amino-3-oxo-4-phosphonooxybutyrate <=> 3-Amino-2-oxopropyl phosphate + CO2 (R07406, EC 1.1.1.262). Catalysed by 4-hydroxythreonine-4-phosphate dehydrogenase: pdxA.
6) 3-Amino-2-oxopropyl phosphate => Pyridoxine phosphate. 3-Amino-2-oxopropyl phosphate + 1-Deoxy-D-xylulose 5-phosphate <=> Pyridoxine phosphate + Orthophosphate + 2 H2O (R05838, EC 2.6.99.2). Catalysed by pyridoxine 5-phosphate synthase: pdxJ (K8B83_18160).
7) Pyridoxine phosphate => Pyridoxal phosphate. Pyridoxine phosphate + Oxygen <=> Hydrogen peroxide + Pyridoxal phosphate (R00278, EC 1.4.3.5). Catalysed by pyridoxamine 5'-phosphate oxidase: pdxH (K8B83_14570).

[Pyrimidine ribonucleotide biosynthesis, UMP => UDP/UTP,CDP/CTP (module M00052, complete in this genome)]
1) UMP <=> UDP. ATP + UMP <=> ADP + UDP (R00158, EC 2.7.4.22). Catalysed by uridylate kinase: pyrH (K8B83_09555).
2) UDP <=> UTP. ATP + UDP <=> ADP + UTP (R00156, EC 2.7.4.6). Catalysed by nucleoside-diphosphate kinase: ndk (K8B83_10795).
3) UTP => CTP. ATP + UTP + Ammonia <=> ADP + Orthophosphate + CTP (R00571, EC 6.3.4.2). Catalysed by CTP synthase: K8B83_08345. Alternatively: ATP + UTP + L-Glutamine + H2O <=> ADP + Orthophosphate + CTP + L-Glutamate (R00573, EC 6.3.4.2). Catalysed by CTP synthase: K8B83_08345.
4) CTP <=> CDP. ATP + CDP <=> ADP + CTP (R00570, EC 2.7.4.6). Catalysed by nucleoside-diphosphate kinase: ndk.

[NAD biosynthesis, aspartate => quinolinate => NAD (module M00115, complete in this genome)]
1) L-Aspartate => Iminoaspartate. L-Aspartate + Oxygen <=> Iminoaspartate + Hydrogen peroxide (R00481, EC 1.4.3.16). Catalysed by L-aspartate oxidase: nadB (K8B83_18210).
2) Iminoaspartate => Quinolinate. Quinolinate + 2 H2O + Orthophosphate <=> Iminoaspartate + Glycerone phosphate (R04292, EC 2.5.1.72). Catalysed by quinolinate synthase: nadA (K8B83_12145).
3) Quinolinate => Nicotinate D-ribonucleotide. Nicotinate D-ribonucleotide + Diphosphate + CO2 <=> Quinolinate + 5-Phospho-alpha-D-ribose 1-diphosphate (R03348, EC 2.4.2.19). Catalysed by nicotinate-nucleotide pyrophosphorylase (carboxylating): nadC (K8B83_04040).
